One subsystem of Generic genome-scale metabolic model of Homo sapiens (QuantitativeBiology/ai-hackathon-humangem), a genome-scale metabolic model of Homo sapiens: 10 reactions and 7 genes.

1. Lecithin Retinol Acyltransferase, EC 2.3.1.135
   PC-LD pool + retinol -> 2-lysolecithin pool + retinyl-ester  (cytosol)
   Genes: LRAT
   Evidence: PMID 14596594, 1503811, 15474300

2. Lecithin Retinol Acyltransferase (11-Cis), EC 1.14.14.1
   11-cis-retinol + PC-LD pool -> 2-lysolecithin pool + retinyl-ester  (cytosol)
   Evidence: PMID 1503811

3. Lecithin Retinol Acyltransferase (9-Cis), EC 5.4.99.7
   9-cis-retinol + PC-LD pool -> 2-lysolecithin pool + fatty acid 9-cis-retinol  (cytosol)
   Evidence: PMID 1503811

4. Retinol Dehydrogenase (9-Cis, NADPH), EC 1.1.1.105
   9-cis-retinol + NADP+ -> 9-cis-retinal + H+ + NADPH  (cytosol)
   Genes: RDH11 or RDH8 or RDH12 or RDH13 or RDH14
   Evidence: PMID 12226107, 12372410, 12435598, 1503811, 15258582, 15322982

5. glutathione transferase (9-cis-retinal), EC 2.5.1.18
   9-cis-retinal + H+ + NADPH + O2 -> 4-OH-retinal + H2O + NADP+  (cytosol)
   Evidence: PMID 9647871

6. glutathione transferase (11-cis-retinal), EC 2.5.1.18
   11-cis-retinal + H+ + NADPH + O2 -> 4-OH-9-cis-retinal + H2O + NADP+  (cytosol)
   Evidence: PMID 9647871

7. Glucuronosyltransferase, EC 2.4.1.17
   UDP-glucuronate + Rac-5,6-Epoxy-Retinoate -> rac-5,6-epoxy-retinoyl-beta-D-glucuronide + UDP  (cytosol)
   Genes: UGT1A1
   Evidence: PMID 10702251

8. prostaglandin-endoperoxide synthase (Vitamin A2), EC 1.14.99.1
   H2O + 2 NAD+ + Vitamin A2 <-> 3 H+ + 2 NADH + All-Trans-3,4-Didehydroretinoate  (cytosol)
   Evidence: PMID 9647871

9. catechol O-methyltransferase (13,14-Epoxy-Retinol), EC 2.1.1.6
   13,14-Epoxy-Retinol <-> 14-Hydroxy-4,14-Retro-Retinol  (cytosol)
   Evidence: PMID 9647871

10. 13,14-Epoxy-Retinol hydrolysis
   H2O + 13,14-Epoxy-Retinol <-> 13,14-Dihydroxy-Retinol  (cytosol)
   Evidence: PMID 7642543

Subsystem: Vitamin A metabolism